iYali_411 (rhto-GEM): Longevity regulating pathway - multiple species
Organism: Yarrowia lipolytica
5 reactions and 7 genes.

- ATP => 3',5'-cyclic AMP + diphosphate in the cytoplasm. adenylate cyclase (EC 4.6.1.1), encoded by YALI0B18759g. Reaction included due to orthology with S. cerevisiae gene, added by getModelFromHomology
- 2 hydrogen peroxide => 2 H2O + oxygen in the cytoplasm. catalase (EC 1.11.1.6), encoded by YALI0E34265g or YALI0E34749g or YALI0F30987g. PMID 3536508.
- 2 hydrogen peroxide => 2 H2O + oxygen in the peroxisome. catalase (EC 1.11.1.6), encoded by YALI0E34265g or YALI0E34749g or YALI0F30987g. PMID 9931255.
- H2O + NAD => ADP-ribose + H+ + nicotinamide in the nucleus. NAD nucleosidase nuclear (EC 3.5.1.-), encoded by YALI0C23034g or YALI0F11583g. PMID 17482543. Reaction included due to orthology and bidirectional BLAST with S. cerevisiae gene, added by getModelFromHomology
- H2O + nicotinamide => ammonium + nicotinate in the cytoplasm. nicotinamidase (EC 3.5.1.19), encoded by YALI0A21153g. Reaction included due to orthology and bidirectional BLAST with S. cerevisiae gene, added by getModelFromHomology

Genes: YALI0B18759g, YALI0E34265g, YALI0E34749g, YALI0F30987g, YALI0C23034g, YALI0F11583g, YALI0A21153g